Cardiolipin Biosynthesis CL(a-13:0/i-20:0/i-19:0/a-21:0) (SMP0048070, PW048976)

Organism: Homo sapiens
Category: Disease

Summary:
Cardiolipin (CL) is an important component of the inner mitochondrial membrane where it constitutes about 20% of the total lipid composition. It is essential for the optimal function of numerous enzymes that are involved in mitochondrial energy metabolism. (Wikipedia) Cardiolipin biosynthesis occurs mainly in the mitochondria, but there also exists an alternative synthesis route for CDP-diacylglycerol that takes place in the endoplasmic reticulum. This second route may supplement this pathway. All membrane-localized enzymes are coloured dark green in the image. First, dihydroxyacetone phosphate (or glycerone phosphate) from glycolysis is used by the cytosolic enzyme glycerol-3-phosphate dehydrogenase [NAD(+)] to synthesize sn-glycerol 3-phosphate. Second, the mitochondrial outer membrane enzyme glycerol-3-phosphate acyltransferase esterifies an acyl-group to the sn-1 position of sn-glycerol 3-phosphate to form 1-acyl-sn-glycerol 3-phosphate (lysophosphatidic acid or LPA). Third, the enzyme 1-acyl-sn-glycerol-3-phosphate acyltransferase converts LPA into phosphatidic acid (PA or 1,2-diacyl-sn-glycerol 3-phosphate) by esterifying an acyl-group to the sn-2 position of the glycerol backbone. PA is then transferred to the inner mitochondrial membrane to continue cardiolipin synthesis. Fourth, magnesium-dependent phosphatidate cytidylyltransferase catalyzes the conversion of PA into CDP-diacylglycerol. Fifth, CDP-diacylglycerol--glycerol-3-phosphate 3-phosphatidyltransferase synthesizes phosphatidylglycerophosphate (PGP). Sixth, phosphatidylglycerophosphatase and protein-tyrosine phosphatase dephosphorylates PGP to form phosphatidylglycerol (PG). Last, cardiolipin synthase catalyzes the synthesis of cardiolipin by transferring a phosphatidyl group from a second CDP-diacylglycerol to PG. It requires a divalent metal cation cofactor. Newly synthesized cardiolipins undergo remodeling, a process carried out by the enzyme tafazzin. A mutated tafazzin gene disrupts this post-synthetic remodeling and causes Barth syndrome (BTHS), an X-linked human disease (PMID: 16973164). BTHS patients seem to lack acyl specificity and consequently, many potential cardiolipin species can exist (PMID: 16226238).

Reactions and transport:
1. NADH + Dihydroxyacetone phosphate + Hydrogen Ion => NAD + Glycerol 3-phosphate; catalyst: Glycerol-3-phosphate dehydrogenase [NAD(+)], cytoplasmic (GPD1)
2. Anteisotridecanoyl-CoA + Glycerol 3-phosphate => Coenzyme A + LPA(a-13:0/0:0); catalyst: Glycerol-3-phosphate acyltransferase 1, mitochondrial (GPAM)
3. LPA(a-13:0/0:0) + Isoeicosanoyl-CoA => Coenzyme A + PA(a-13:0/i-20:0); catalyst: 1-acyl-sn-glycerol-3-phosphate acyltransferase epsilon (AGPAT5)
4. Cytidine triphosphate + PA(a-13:0/i-20:0) => CDP-DG(a-13:0/i-20:0) + Pyrophosphate; catalyst: Phosphatidate cytidylyltransferase 2 (CDS2); EC 2.7.7.41
5. CDP-DG(a-13:0/i-20:0) + Glycerol 3-phosphate => Cytidine monophosphate + PGP(a-13:0/i-20:0); catalyst: CDP-diacylglycerol--glycerol-3-phosphate 3-phosphatidyltransferase, mitochondrial (PGS1); EC 2.7.8.5
6. Water + PGP(a-13:0/i-20:0) => PG(a-13:0/i-20:0) + Phosphate; catalyst: Phosphatidylglycerophosphatase and protein-tyrosine phosphatase 1 (PTPMT1)
7. PG(a-13:0/i-20:0) + CDP-DG(i-19:0/a-21:0) => Cytidine monophosphate + CL(a-13:0/i-20:0/i-19:0/a-21:0); catalyst: Cardiolipin synthase (CRLS1)

Linked pathways:
Glycolysis via Dihydroxyacetone phosphate

Proteins:
Phosphatidate cytidylyltransferase 2 (CDS2, O95674); Cardiolipin synthase (CRLS1, Q9UJA2); CDP-diacylglycerol--glycerol-3-phosphate 3-phosphatidyltransferase, mitochondrial (PGS1, Q32NB8); Glycerol-3-phosphate acyltransferase 1, mitochondrial (GPAM, Q9HCL2); Glycerol-3-phosphate dehydrogenase [NAD(+)], cytoplasmic (GPD1, P21695); Phosphatidylglycerophosphatase and protein-tyrosine phosphatase 1 (PTPMT1, Q8WUK0); 1-acyl-sn-glycerol-3-phosphate acyltransferase epsilon (AGPAT5, Q9NUQ2)

Metabolites:
Anteisotridecanoyl-CoA; CDP-DG(a-13:0/i-20:0); CDP-DG(i-19:0/a-21:0); CL(a-13:0/i-20:0/i-19:0/a-21:0); Coenzyme A; Cytidine monophosphate; Cytidine triphosphate; Dihydroxyacetone phosphate; Glycerol 3-phosphate; Hydrogen Ion; Isoeicosanoyl-CoA; LPA(a-13:0/0:0); NAD; NADH; PA(a-13:0/i-20:0); PG(a-13:0/i-20:0); PGP(a-13:0/i-20:0); Phosphate; Pyrophosphate; Water

References:
PMID 16678169, PMID 21173190, PMID 22409430, PMID 18238778, PMID 16460752, PMID 24549054, PMID 7772607, PMID 14702039, PMID 17974005